gapfilled_cpd00016_c0 (C-CoMP-STC/GEM-mit1002): Amino sugar and nucleotide sugar metabolism
Organism: an organism or community that the file does not name
11 reactions and 9 genes.
The model file names no subsystems; reactions are grouped by the subsystem or pathway that their identifiers have in BiGG, VMH, KEGG or MetaCyc, so a group may be only a fragment of its pathway.

1. N-acetylmuramate 6-phosphate hydro-lyase (N-acetyl-D-glucosamine 6-phosphate forming) (rxn08044_c0), EC 4.2.1.126
   H2O + MurNAc 6-phosphate <=> H+ + D-Lactate + N-Acetyl-D-glucosamine 6-phosphate  (cytosol)
   Genes: 526

2. N-Acetyl-D-glucosamine-6-phosphate amidohydrolase (rxn01484_c0), EC 3.5.1.25
   H2O + N-Acetyl-D-glucosamine 6-phosphate <=> Acetate + D-Glucosamine phosphate  (cytosol)
   Genes: 887

3. D-Glucosamine 1-phosphate 1,6-phosphomutase (rxn01485_c0), EC 5.4.2.10
   D-Glucosamine1-phosphate <=> D-Glucosamine phosphate  (cytosol)
   Genes: 1790

4. ATP:D-glucosamine 6-phosphotransferase (rxn01439_c0), EC 2.7.1.1, 2.7.1.8
   ATP + GLUM <=> ADP + H+ + D-Glucosamine phosphate  (cytosol)

5. ATP:N-acetyl-D-glucosamine 6-phosphotransferase (rxn00892_c0), EC 2.7.1.59
   ATP + N-Acetyl-D-glucosamine <=> ADP + H+ + N-Acetyl-D-glucosamine 6-phosphate  (cytosol)

6. phosphoenolpyruvate:N-acetyl-D-mannosamine C-(1-carboxyvinyl)transferase (phosphate-hydrolysing, 2-carboxy-2-oxoethyl-forming) (rxn01316_c0), EC 2.5.1.56, 4.1.3.19
   H2O + Phosphoenolpyruvate + N-Acetyl-D-mannosamine => Phosphate + Neu5Ac  (cytosol)
   Genes: 1045

7. UDP-N-acetylmuramate:NADP+ oxidoreductase (rxn02285_c0), EC 1.1.1.158, 1.3.1.98
   NADP + UDP-MurNAc <=> NADPH + H+ + UDP-N-acetylglucosamine enolpyruvate  (cytosol)
   Genes: 3424

8. chitobiose N-acetylglucosaminohydrolase (rxn00016_c0), EC 3.2.1.52
   H2O + Chitobiose => 2 N-Acetyl-D-glucosamine  (cytosol)
   Genes: 1578 or 523

9. Acetyl-CoA:D-glucosamine-1-phosphate N-acetyltransferase (rxn03638_c0), EC 2.3.1.157
   Acetyl-CoA + D-Glucosamine1-phosphate => CoA + H+ + N-Acetyl-D-glucosamine1-phosphate  (cytosol)
   Genes: 3778 and 3778

10. UTP:N-acetyl-alpha-D-glucosamine-1-phosphate uridylyltransferase (rxn00293_c0), EC 2.7.7.23
   UTP + N-Acetyl-D-glucosamine1-phosphate => PPi + UDP-N-acetylglucosamine  (cytosol)
   Genes: 3778 and 3778

11. Phosphoenolpyruvate:UDP-N-acetyl-D-glucosamine 1-carboxyvinyl-transferase (rxn00461_c0), EC 2.5.1.7
   UDP-N-acetylglucosamine + Phosphoenolpyruvate => Phosphate + UDP-N-acetylglucosamine enolpyruvate  (cytosol)
   Genes: 820

Genes: 887, 526, 1045, 3424, 820, 1578, 523, 3778, 1790